Skeletal Muscle ['T3(81363)'] (ACabbia/tissueModels-distance): ANDROGEN AND ESTROGEN SYNTHESIS AND METABOLISM
Organism: an organism or community that the file does not name
18 reactions and 5 genes.
The model file names no subsystems; reactions are grouped by the subsystem or pathway that their identifiers have in BiGG, VMH, KEGG or MetaCyc, so a group may be only a fragment of its pathway.

1. RE1635
   17beta-estradiol-2,3-quinone + glutathionate(1-) <=> 2-hydroxy-17beta-estradiol-4-S-glutathione  (mitochondrion)
   Genes: HGNC:16906 or HGNC:4643 or HGNC:7061

2. RE1635
   17beta-estradiol-2,3-quinone + glutathionate(1-) <=> 2-hydroxy-17beta-estradiol-4-S-glutathione  (endoplasmic reticulum)
   Genes: HGNC:7061 or HGNC:7063 or HGNC:7064

3. RE1635
   17beta-estradiol-2,3-quinone + glutathionate(1-) <=> 2-hydroxy-17beta-estradiol-4-S-glutathione  (peroxisome)
   Genes: HGNC:16906

4. RE1815
   estrone-2,3-quinone + glutathionate(1-) <=> 2-hydroxyestrone-1-S-glutathione  (mitochondrion)
   Genes: HGNC:16906 or HGNC:4643 or HGNC:7061

5. RE1815
   estrone-2,3-quinone + glutathionate(1-) <=> 2-hydroxyestrone-1-S-glutathione  (endoplasmic reticulum)
   Genes: HGNC:7061 or HGNC:7063 or HGNC:7064

6. RE1815
   estrone-2,3-quinone + glutathionate(1-) <=> 2-hydroxyestrone-1-S-glutathione  (peroxisome)
   Genes: HGNC:16906

7. RE1816
   17beta-estradiol-3,4-quinone + glutathionate(1-) <=> 4-hydroxy-17beta-estradiol-2-S-glutathione  (mitochondrion)
   Genes: HGNC:16906 or HGNC:4643 or HGNC:7061

8. RE1816
   17beta-estradiol-3,4-quinone + glutathionate(1-) <=> 4-hydroxy-17beta-estradiol-2-S-glutathione  (endoplasmic reticulum)
   Genes: HGNC:7061 or HGNC:7063 or HGNC:7064

9. RE1816
   17beta-estradiol-3,4-quinone + glutathionate(1-) <=> 4-hydroxy-17beta-estradiol-2-S-glutathione  (peroxisome)
   Genes: HGNC:16906

10. RE1817
   estrone-3,4-quinone + glutathionate(1-) <=> 4-hydroxyestrone-2-S-glutathione  (mitochondrion)
   Genes: HGNC:16906 or HGNC:4643 or HGNC:7061

11. RE1817
   estrone-3,4-quinone + glutathionate(1-) <=> 4-hydroxyestrone-2-S-glutathione  (endoplasmic reticulum)
   Genes: HGNC:7061 or HGNC:7063 or HGNC:7064

12. RE1817
   estrone-3,4-quinone + glutathionate(1-) <=> 4-hydroxyestrone-2-S-glutathione  (peroxisome)
   Genes: HGNC:16906

13. RE2318
   17beta-estradiol-2,3-quinone + glutathionate(1-) <=> 2-hydroxy-17beta-estradiol-1-S-glutathione  (mitochondrion)
   Genes: HGNC:16906 or HGNC:4643 or HGNC:7061

14. RE2318
   17beta-estradiol-2,3-quinone + glutathionate(1-) <=> 2-hydroxy-17beta-estradiol-1-S-glutathione  (endoplasmic reticulum)
   Genes: HGNC:7061 or HGNC:7063 or HGNC:7064

15. RE2318
   17beta-estradiol-2,3-quinone + glutathionate(1-) <=> 2-hydroxy-17beta-estradiol-1-S-glutathione  (peroxisome)
   Genes: HGNC:16906

16. RE2319
   estrone-2,3-quinone + glutathionate(1-) <=> 2-hydroxyestrone-4-S-glutathione  (mitochondrion)
   Genes: HGNC:16906 or HGNC:4643 or HGNC:7061

17. RE2319
   estrone-2,3-quinone + glutathionate(1-) <=> 2-hydroxyestrone-4-S-glutathione  (endoplasmic reticulum)
   Genes: HGNC:7061 or HGNC:7063 or HGNC:7064

18. RE2319
   estrone-2,3-quinone + glutathionate(1-) <=> 2-hydroxyestrone-4-S-glutathione  (peroxisome)
   Genes: HGNC:16906

Genes: HGNC:16906, HGNC:4643, HGNC:7061, HGNC:7063, HGNC:7064